AGORA2 Escherichia coli str K 12 substr W3110: Fructose and mannose metabolism
Organism: Escherichia coli str K 12 substr W3110
18 reactions and 16 genes.

reaction | equation | compartment | EC | gene rule | PMID
D-Fructose 1-Phosphate D-Glyceraldehyde-3-Phosphate-Lyase | D-Fructose 1-phosphate <=> Dihydroxyacetone phosphate + D-Glyceraldehyde | cytosol | 4.1.2.13 | Y75_RS15240 | -
L-fuculose 1-phosphate aldolase | L-Fuculose 1-phosphate <=> Dihydroxyacetone phosphate + (S)-lactaldehyde | cytosol | 4.1.2.17 | Y75_RS14600 | -
Rhamnulose-1-phosphate aldolase | L-Rhamnulose 1-phosphate <=> Dihydroxyacetone phosphate + (S)-lactaldehyde | cytosol | 4.1.2.19 | Y75_RS17595 | -
L-fucose isomerase | L-fucose <=> L-fuculose | cytosol | 5.3.1.25 | Y75_RS14610 | -
L-fuculokinase | ATP + L-fuculose => ADP + L-Fuculose 1-phosphate + H+ | cytosol | 2.7.1.51 | Y75_RS14615 | -
Hexokinase (D-Mannose:ATP) | ATP + D-Mannose => ADP + H+ + D-Mannose 6-phosphate | cytosol | 2.7.1.1, 2.7.1.7 | - | -
Mannose-6-Phosphate Isomerase | D-Mannose 6-phosphate <=> D-Fructose 6-phosphate | cytosol | 5.3.1.8 | Y75_RS10755 or Y75_RS08495 | -
mannitol-1-phosphate 5-dehydrogenase | D-Mannitol 1-phosphate + NAD+ <=> D-Fructose 6-phosphate + H+ + NADH | cytosol | 1.1.1.17 | Y75_RS19185 | -
sorbitol-6-phosphate dehydrogenase | NAD+ + D-Sorbitol 6-phosphate <=> D-Fructose 6-phosphate + H+ + NADH | cytosol | 1.1.1.140 | Y75_RS14110 | -
Phosphomannomutase | D-Mannose 1-phosphate <=> D-Mannose 6-phosphate | cytosol | 5.4.2.8 | Y75_RS10750 | -
Mannose-1-Phosphate Guanylyltransferase (GDP) | GDP + H+ + D-Mannose 1-phosphate => GDP-alpha-D-mannose(2-) + phosphate | cytosol | 2.7.7.22 | Y75_RS10755 | -
GDP-D-Mannose Dehydratase | GDP-alpha-D-mannose(2-) => GDP-4-dehydro-6-deoxy-alpha-D-mannose(2-) + H2O | cytosol | 4.2.1.47 | Y75_RS10775 | -
GDP-L-Fucose Synthase | GDP-4-dehydro-6-deoxy-alpha-D-mannose(2-) + H+ + NADPH => GDP-L-fucose(2-) + NADP+ | cytosol | 1.1.1.271 | Y75_RS10770 | -
Alpha-galactosidase (EC 3.2.1.22) | H2O + mannotriose (beta-1,4) <=> D-Galactose + Melibiose | cytosol | 3.2.1.22 | Y75_RS21495 | -
L-rhamnose isomerase | L-Rhamnose <=> L-Rhamnulose | cytosol | 5.3.1.14 | Y75_RS17590 | -
rhamnulokinase | ATP + L-Rhamnulose => ADP + H+ + L-Rhamnulose 1-phosphate | cytosol | 2.7.1.5 | Y75_RS17585 | -
xylose isomerase | D-glucose <=> D-Fructose | cytosol | 5.3.1.5 | Y75_RS19375 | -
Hexokinase (D-Fructose:ATP) | ATP + D-Fructose => ADP + D-Fructose 6-phosphate + H+ | cytosol | 2.7.1.1, 2.7.1.4 | - | -